Membrane Lipid Metabolism in an organism or community that the file does not name
Subsystem of ModelinRefCondition_indole_c (bgoli/cbmpy-dev), a genome-scale metabolic model of an organism or community that the file does not name. It holds 3 reactions.
The model file names no subsystems; reactions are grouped by the subsystem or pathway that their identifiers have in BiGG, VMH, KEGG or MetaCyc, so a group may be only a fragment of its pathway.

reaction | equation | compartment | EC | gene rule | PMID
beta-ketoacyl-ACP synthase | H+ + Malonyl-[acyl-carrier protein] + Acetyl-ACP -> CO2 + Acetoacetyl-ACP + acyl carrier protein | cytosol | 2.3.1.-, 2.3.1.179, 2.3.1.180 | - | -
Malonyl-CoA-ACP transacylase | acyl carrier protein + Malonyl-CoA <-> Malonyl-[acyl-carrier protein] + CoA | cytosol | 2.3.1.-, 2.3.1.0, 2.3.1.39 | - | -
beta-ketoacyl-ACP synthase (2) | H+ + Malonyl-[acyl-carrier protein] + Acetyl-CoA -> CO2 + Acetoacetyl-ACP + CoA | cytosol | 2.3.1.180 | - | -